Transport, extracellular in Enterococcus faecalis EnGen0253 (part 1 of 2)
Subsystem of AGORA2 Enterococcus faecalis EnGen0253, a genome-scale metabolic model of Enterococcus faecalis EnGen0253, version 2.01. It holds 176 reactions and 203 genes.

1. 1,5-Diaminopentane (cadaverine) export
   1,5-Diaminopentane [cytosol] => 1,5-Diaminopentane [extracellular space]

2. 2-Oxobutanoate transport via proton symport, reversible
   2-Oxobutanoate [extracellular space] + H+ [extracellular space] <=> 2-Oxobutanoate [cytosol] + H+ [cytosol]

3. 4-aminobenzoic acid transport via proton symport
   4-Aminobenzoate [extracellular space] + H+ [extracellular space] => 4-Aminobenzoate [cytosol] + H+ [cytosol]

4. 5-Fluorouracil transport via Faciliated Diffusion
   5-Fluorouracil [extracellular space] <=> 5-Fluorouracil [cytosol]

5. Acetaldehyde Reversible Transport
   Acetaldehyde [extracellular space] <=> Acetaldehyde [cytosol]
   MetaNetX MNXR95212

6. N-acetylglucosamine transport via proton symport irreversible
   N-acetyl-D-glucosamine [extracellular space] + H+ [extracellular space] => N-acetyl-D-glucosamine [cytosol] + H+ [cytosol]

7. N-Acetyl-D-glucosamine transport via PEP:Pyr PTS, EC 2.7.1.69
   N-acetyl-D-glucosamine [extracellular space] + Phosphoenolpyruvate [cytosol] => N-acetyl-D-glucosamine 6-phosphate(2-) [cytosol] + Pyruvate [cytosol]
   Genes: U9C_RS07435 and (U9C_RS06750 or U9C_RS11960 or U9C_RS06745) and unknown gene and (U9C_RS11960 or U9C_RS06745 or U9C_RS06750)
   MetaNetX MNXR81468

8. Transport of Pyruvate Reversible via Proton Symport
   H+ [extracellular space] + Pyruvate [extracellular space] <=> H+ [cytosol] + Pyruvate [cytosol]

9. R acetoin diffusion
   (R)-Acetoin [extracellular space] <=> (R)-Acetoin [cytosol]

10. acetate transporter
   Acetate [extracellular space] <=> Acetate [cytosol]

11. adenine transport in via proton symport
   Adenine [extracellular space] + H+ [extracellular space] => Adenine [cytosol] + H+ [cytosol]

12. Adenosine Transport Cnt3
   Adenosine [extracellular space] + H+ [extracellular space] <=> Adenosine [cytosol] + H+ [cytosol]
   MetaNetX MNXR491

13. Adenosylcobalamin transport via ABC system
   Adenosylcobalamin [extracellular space] + ATP [cytosol] + H2O [cytosol] => Adenosylcobalamin [cytosol] + ADP [cytosol] + H+ [cytosol] + phosphate [cytosol]
   Genes: 1158540.3.1470_56.peg or 1158540.3.1471_55.peg
   MetaNetX MNXR79875

14. L-alanyl-L-aspartate transport via ABC system
   L-alanyl-L-aspartate [extracellular space] + ATP [cytosol] + H2O [cytosol] => ADP [cytosol] + L-alanyl-L-aspartate [cytosol] + H+ [cytosol] + phosphate [cytosol]
   Genes: (U9C_RS19010 or U9C_RS08375) or (U9C_RS08365 or U9C_RS19000) or (U9C_RS08370 or U9C_RS19015) or (U9C_RS18995 or U9C_RS09925 or U9C_RS11950 or U9C_RS16835 or U9C_RS18915 or U9C_RS18725 or U9C_RS08350 or U9C_RS04420 or U9C_RS10060 or U9C_RS06845 or U9C_RS06840 or U9C_RS07895 or U9C_RS13295 or U9C_RS05535)
   MetaNetX MNXR66728

15. L-alanyl-L-glutamine transport via ABC system
   L-alanyl-L-glutamine [extracellular space] + ATP [cytosol] + H2O [cytosol] => ADP [cytosol] + L-alanyl-L-glutamine [cytosol] + H+ [cytosol] + phosphate [cytosol]
   Genes: (U9C_RS19010 or U9C_RS08375) or (U9C_RS19000 or U9C_RS08365) or (U9C_RS08370 or U9C_RS19015) or (U9C_RS05535 or U9C_RS07895 or U9C_RS13295 or U9C_RS06840 or U9C_RS06845 or U9C_RS10060 or U9C_RS16835 or U9C_RS11950 or U9C_RS18725 or U9C_RS18915 or U9C_RS04420 or U9C_RS08350 or U9C_RS09925 or U9C_RS18995)
   MetaNetX MNXR66733

16. L-alanyl-L-glutamate transport via ABC system
   L-alanyl-L-glutamate [extracellular space] + ATP [cytosol] + H2O [cytosol] => ADP [cytosol] + L-alanyl-L-glutamate [cytosol] + H+ [cytosol] + phosphate [cytosol]
   Genes: (U9C_RS08375 or U9C_RS19010) or (U9C_RS19000 or U9C_RS08365) or (U9C_RS08370 or U9C_RS19015) or (U9C_RS13295 or U9C_RS07895 or U9C_RS05535 or U9C_RS06840 or U9C_RS10060 or U9C_RS06845 or U9C_RS09925 or U9C_RS18995 or U9C_RS18725 or U9C_RS18915 or U9C_RS04420 or U9C_RS08350 or U9C_RS16835 or U9C_RS11950)
   MetaNetX MNXR27782

17. L-alanylglycine transport via ABC system
   L-alanylglycine [extracellular space] + ATP [cytosol] + H2O [cytosol] => ADP [cytosol] + L-alanylglycine [cytosol] + H+ [cytosol] + phosphate [cytosol]
   Genes: (U9C_RS08375 or U9C_RS19010) or (U9C_RS08365 or U9C_RS19000) or (U9C_RS19015 or U9C_RS08370) or (U9C_RS06845 or U9C_RS10060 or U9C_RS18915 or U9C_RS18725 or U9C_RS08350 or U9C_RS04420 or U9C_RS16835 or U9C_RS11950 or U9C_RS18995 or U9C_RS09925 or U9C_RS05535 or U9C_RS13295 or U9C_RS07895 or U9C_RS06840)
   MetaNetX MNXR66734

18. L-alanyl-L-histidine transport via ABC system
   L-alanyl-L-histidine [extracellular space] + ATP [cytosol] + H2O [cytosol] => ADP [cytosol] + L-alanyl-L-histidine [cytosol] + H+ [cytosol] + phosphate [cytosol]
   Genes: (U9C_RS19010 or U9C_RS08375) or (U9C_RS19000 or U9C_RS08365) or (U9C_RS08370 or U9C_RS19015) or (U9C_RS05535 or U9C_RS13295 or U9C_RS07895 or U9C_RS06840 or U9C_RS06845 or U9C_RS10060 or U9C_RS18915 or U9C_RS18725 or U9C_RS08350 or U9C_RS04420 or U9C_RS11950 or U9C_RS16835 or U9C_RS18995 or U9C_RS09925)
   MetaNetX MNXR66735

19. L-alanyl-L-leucine transport via ABC system
   L-alanyl-L-leucine [extracellular space] + ATP [cytosol] + H2O [cytosol] => ADP [cytosol] + L-alanyl-L-leucine [cytosol] + H+ [cytosol] + phosphate [cytosol]
   Genes: (U9C_RS08375 or U9C_RS19010) or (U9C_RS19000 or U9C_RS08365) or (U9C_RS19015 or U9C_RS08370) or (U9C_RS18915 or U9C_RS04420 or U9C_RS18725 or U9C_RS08350 or U9C_RS11950 or U9C_RS16835 or U9C_RS09925 or U9C_RS18995 or U9C_RS06845 or U9C_RS10060 or U9C_RS06840 or U9C_RS05535 or U9C_RS13295 or U9C_RS07895)
   MetaNetX MNXR66736

20. Transport of Alanine via Pat4
   L-alanine [extracellular space] <=> L-alanine [cytosol]
   Genes: 1158540.3.1012.peg

21. L-alanyl-L-threonine transport via ABC system
   L-alanyl-L-threonine [extracellular space] + ATP [cytosol] + H2O [cytosol] => ADP [cytosol] + L-alanyl-L-threonine [cytosol] + H+ [cytosol] + phosphate [cytosol]
   Genes: (U9C_RS08375 or U9C_RS19010) or (U9C_RS08365 or U9C_RS19000) or (U9C_RS08370 or U9C_RS19015) or (U9C_RS06840 or U9C_RS05535 or U9C_RS07895 or U9C_RS13295 or U9C_RS16835 or U9C_RS11950 or U9C_RS18915 or U9C_RS04420 or U9C_RS18725 or U9C_RS08350 or U9C_RS18995 or U9C_RS09925 or U9C_RS06845 or U9C_RS10060)
   MetaNetX MNXR79909

22. Allatoin transport in via proton symport
   Allantoin [extracellular space] + H+ [extracellular space] <=> Allantoin [cytosol] + H+ [cytosol]
   Genes: U9C_RS19745 or U9C_RS18435
   MetaNetX MNXR81660

23. arbutin transport via PEP:Pyr PTS
   Arbutin [extracellular space] + Phosphoenolpyruvate [cytosol] => Arbutin 6-phosphate [cytosol] + Pyruvate [cytosol]
   Genes: U9C_RS07435 and (U9C_RS05745 or U9C_RS15935 or U9C_RS04180 or U9C_RS12420) and (U9C_RS12420 or U9C_RS04180 or U9C_RS15935 or U9C_RS05745) and (U9C_RS05745 or U9C_RS15935 or U9C_RS12420 or U9C_RS04180) and unknown gene
   MetaNetX MNXR27756

24. L-arabinose transport via ABC system, EC 3.6.3.17
   L-arabinose [extracellular space] + ATP [cytosol] + H2O [cytosol] => ADP [cytosol] + L-arabinose [cytosol] + H+ [cytosol] + phosphate [cytosol]
   Genes: (U9C_RS14710 and U9C_RS14700 and U9C_RS14705) or U9C_RS08505
   MetaNetX MNXR774

25. L-arginine transport via ABC system, EC 3.6.3.21
   L-arginine [extracellular space] + ATP [cytosol] + H2O [cytosol] => ADP [cytosol] + L-arginine [cytosol] + H+ [cytosol] + phosphate [cytosol]
   Genes: 1158540.3.784_30.peg
   MetaNetX MNXR785

26. Y+Lat2 Utilized Transport
   L-arginine [extracellular space] + Ornithine [cytosol] <=> L-arginine [cytosol] + Ornithine [extracellular space]
   Genes: 1158540.3.152.peg
   MetaNetX MNXR30738

27. L arginine transport in via proton symport
   L-arginine [extracellular space] + H+ [extracellular space] => L-arginine [cytosol] + H+ [cytosol]
   MetaNetX MNXR786

28. arsenobetaine transport in via ABC system
   Arsenobetaine [extracellular space] + ATP [cytosol] + H2O [cytosol] => ADP [cytosol] + Arsenobetaine [cytosol] + H+ [cytosol] + phosphate [cytosol]
   Genes: U9C_RS16130 and U9C_RS16125 and U9C_RS16130
   MetaNetX MNXR79898

29. L-asparagine reversible transport via proton symport
   L-asparagine [extracellular space] + H+ [extracellular space] <=> L-asparagine [cytosol] + H+ [cytosol]
   MetaNetX MNXR849

30. L-aspartate reversible transport via proton symport
   L-aspartate [extracellular space] + H+ [extracellular space] <=> L-aspartate [cytosol] + H+ [cytosol]
   MetaNetX MNXR873

31. Calcium transport via proton antiport, irreversible
   calcium(2+) [extracellular space] + H+ [cytosol] => calcium(2+) [cytosol] + H+ [extracellular space]
   MetaNetX MNXR1036

32. Cob(1)alamin transport via ABC system, EC 3.6.3.33
   ATP [cytosol] + Cob(I)alamin [extracellular space] + H2O [cytosol] => ADP [cytosol] + Cob(I)alamin [cytosol] + H+ [cytosol] + phosphate [cytosol]
   Genes: unknown gene and U9C_RS12575 and U9C_RS12565 and U9C_RS12570
   MetaNetX MNXR81871

33. Cob(II)alamin transport via ABC system
   ATP [cytosol] + Cob(II)alamin [extracellular space] + H2O [cytosol] => ADP [cytosol] + Cob(II)alamin [cytosol] + H+ [cytosol] + phosphate [cytosol]
   Genes: U9C_RS12565 and U9C_RS12570 and U9C_RS12575
   MetaNetX MNXR79901

34. cadmium transport out via ABC system, EC 3.6.3.3, 3.6.3.46
   ATP [cytosol] + Cadmium [cytosol] + H2O [cytosol] => ADP [cytosol] + Cadmium [extracellular space] + H+ [cytosol] + phosphate [cytosol]
   Genes: U9C_RS08200 or U9C_RS07660 or U9C_RS16055 or U9C_RS11745
   MetaNetX MNXR19981

35. cellobiose transport via PEPPyr PTS
   cellobiose [extracellular space] + Phosphoenolpyruvate [cytosol] => 6-Phospho-beta-D-glucosyl-(1,4)-D-glucose [cytosol] + Pyruvate [cytosol]
   Genes: ((U9C_RS12055 or U9C_RS05850 or U9C_RS08020 or U9C_RS08890 or U9C_RS08920 or U9C_RS10535) and U9C_RS08915) or (U9C_RS10530 or U9C_RS13190 or U9C_RS08885 or U9C_RS08910)
   MetaNetX MNXR66727

36. L-cysteinylglycine transport via ABC system
   ATP [cytosol] + L-cysteinylglycine [extracellular space] + H2O [cytosol] => ADP [cytosol] + L-cysteinylglycine [cytosol] + H+ [cytosol] + phosphate [cytosol]
   Genes: (U9C_RS08375 or U9C_RS19010) or (U9C_RS19000 or U9C_RS08365) or (U9C_RS19015 or U9C_RS08370) or (U9C_RS10060 or U9C_RS06845 or U9C_RS09925 or U9C_RS18995 or U9C_RS18915 or U9C_RS08350 or U9C_RS18725 or U9C_RS04420 or U9C_RS16835 or U9C_RS11950 or U9C_RS13295 or U9C_RS07895 or U9C_RS05535 or U9C_RS06840)
   MetaNetX MNXR1130

37. choline transport via ABC system
   ATP [cytosol] + Choline [extracellular space] + H2O [cytosol] => ADP [cytosol] + Choline [cytosol] + H+ [cytosol] + phosphate [cytosol]
   Genes: U9C_RS08155 and U9C_RS08150 and U9C_RS08165 and U9C_RS08160
   MetaNetX MNXR1145

38. Choline ABC transport
   ATP [cytosol] + Choline sulfate [extracellular space] + H2O [cytosol] => ADP [cytosol] + Choline sulfate [cytosol] + H+ [cytosol] + phosphate [cytosol]
   Genes: U9C_RS08155 and U9C_RS08150 and U9C_RS08165 and U9C_RS08160
   MetaNetX MNXR1157

39. citrate transport in via proton symport
   Citrate [extracellular space] + H+ [extracellular space] => Citrate [cytosol] + H+ [cytosol]

40. CO2 Transporter via Diffusion
   CO2 [extracellular space] <=> CO2 [cytosol]
   MetaNetX MNXR96810

41. cobalt transport in/out via permease (no H+)
   Co2+ [cytosol] <=> Co2+ [extracellular space]
   Genes: U9C_RS08760
   MetaNetX MNXR82021

42. L-carnitine transport via ABC system
   ATP [cytosol] + L-Carnitine [extracellular space] + H2O [cytosol] => ADP [cytosol] + L-Carnitine [cytosol] + H+ [cytosol] + phosphate [cytosol]
   Genes: U9C_RS08160 and U9C_RS08165 and U9C_RS08150 and U9C_RS08155
   MetaNetX MNXR93923

43. cytosine transport in via proton symport
   cytosine [extracellular space] + H+ [extracellular space] => cytosine [cytosol] + H+ [cytosol]
   Genes: U9C_RS19745

44. Crotono-betaine ABC transport
   ATP [cytosol] + crotonobetaine [extracellular space] + H2O [cytosol] => ADP [cytosol] + crotonobetaine [cytosol] + H+ [cytosol] + phosphate [cytosol]
   Genes: U9C_RS16130 and U9C_RS16130 and U9C_RS16125
   MetaNetX MNXR1315

45. L-cysteine reversible transport via proton symport
   L-cysteine [extracellular space] + H+ [extracellular space] <=> L-cysteine [cytosol] + H+ [cytosol]

46. Dextrin uptake via ABC transporter
   ATP [cytosol] + Dextrin [extracellular space] + H2O [cytosol] => ADP [cytosol] + Dextrin [cytosol] + H+ [cytosol] + phosphate [cytosol]

47. Gemcitabine (2,2-difluorodeoxycytidine) Purine nucleoside ABC transporter
   ATP [cytosol] + Gemcitabine [extracellular space] + H2O [cytosol] => ADP [cytosol] + Gemcitabine [cytosol] + H+ [cytosol] + phosphate [cytosol]
   Genes: 1158540.3.176_22.peg or 1158540.3.177_22.peg or 1158540.3.178_23.peg or 1158540.3.179_24.peg or 1158540.3.180_25.peg

48. 2,2-Difluorodeoxyuridine export
   2,2-Difluorodeoxyuridine [cytosol] => 2,2-Difluorodeoxyuridine [extracellular space]
   Genes: 1158540.3.176_22.peg or 1158540.3.177_22.peg or 1158540.3.178_23.peg or 1158540.3.179_24.peg or 1158540.3.180_25.peg

49. L-Dopa/Dopamine antiport
   L-dopa [extracellular space] + Dopamine [cytosol] <=> L-dopa [cytosol] + Dopamine [extracellular space]
   Genes: 1158540.3.531.peg

50. L-Dopa/Dopamine antiport via Na+ and proton
   L-dopa [extracellular space] + Dopamine [cytosol] + H+ [cytosol] + Sodium [extracellular space] <=> L-dopa [cytosol] + Dopamine [extracellular space] + H+ [extracellular space] + Sodium [cytosol]
   Genes: 1158540.3.532.peg

51. Deoxyribose transport via ABC system
   ATP [cytosol] + 2-deoxy-D-ribose [extracellular space] + H2O [cytosol] => ADP [cytosol] + 2-deoxy-D-ribose [cytosol] + H+ [cytosol] + phosphate [cytosol]
   Genes: unknown gene and U9C_RS18250 and unknown genes
   MetaNetX MNXR53371

52. D-Lactate Transport via Proton Symport
   H+ [extracellular space] + D-lactate [extracellular space] <=> H+ [cytosol] + D-lactate [cytosol]
   MetaNetX MNXR97838

53. Ethanolamine transport in via proton symport
   Ethanolamine [extracellular space] + H+ [extracellular space] => Ethanolamine [cytosol] + H+ [cytosol]
   Genes: U9C_RS12475
   MetaNetX MNXR1925

54. ethanol reversible transport via proton symport
   Ethanol [extracellular space] + H+ [extracellular space] <=> Ethanol [cytosol] + H+ [cytosol]

55. 5-fluorocytosine transport via Faciliated Diffusion
   5-Fluorocytosine [extracellular space] <=> 5-Fluorocytosine [cytosol]

56. iron (II) transport via ABC system
   ATP [cytosol] + Fe2+ [extracellular space] + H2O [cytosol] => ADP [cytosol] + Fe2+ [cytosol] + H+ [cytosol] + phosphate [cytosol]
   Genes: WP_002380044.1 or U9C_RS06465
   MetaNetX MNXR2211

57. iron (III) transport via ABC system, EC 3.6.3.30
   ATP [cytosol] + Fe3+ [extracellular space] + H2O [cytosol] => ADP [cytosol] + Fe3+ [cytosol] + H+ [cytosol] + phosphate [cytosol]
   MetaNetX MNXR2227

58. Ferrichrome transport via ABC module
   ATP [cytosol] + Ferrichrome [extracellular space] + H2O [cytosol] => ADP [cytosol] + Ferrichrome [cytosol] + H+ [cytosol] + phosphate [cytosol]
   Genes: (U9C_RS18920 and U9C_RS18925 and (U9C_RS18930 or U9C_RS18935)) or (unknown gene and U9C_RS04805 and unknown genes
   MetaNetX MNXR2233

59. Folate Transport by ABCa11
   ATP [cytosol] + Folate [cytosol] + H2O [cytosol] => ADP [cytosol] + Folate [extracellular space] + H+ [cytosol] + phosphate [cytosol]
   Genes: 1158540.3.830_25.peg

60. Folate secretion
   Folate [cytosol] => Folate [extracellular space]

61. formate transport in via proton symport
   Formate [extracellular space] + H+ [extracellular space] <=> Formate [cytosol] + H+ [cytosol]
   Genes: U9C_RS18860 or U9C_RS11675
   MetaNetX MNXR2278

62. D-fructose transport via PEP:Pyr PTS
   D-Fructose [extracellular space] + Phosphoenolpyruvate [cytosol] => D-Fructose 1-phosphate [cytosol] + Pyruvate [cytosol]
   Genes: unknown gene and (U9C_RS15045 or U9C_RS07465 or U9C_RS11990 or U9C_RS11985 or U9C_RS11980) and (U9C_RS11980 or U9C_RS11990 or U9C_RS15045 or U9C_RS07465) and U9C_RS07435 and (U9C_RS11980 or U9C_RS11990 or U9C_RS15045 or U9C_RS07465)
   MetaNetX MNXR82881

63. Transport of D-Fructose via Uniport
   D-Fructose [extracellular space] <=> D-Fructose [cytosol]
   MetaNetX MNXR99663

64. Galactitol transport via PEP:Pyr PTS
   galactitol [extracellular space] + Phosphoenolpyruvate [cytosol] => Galactitol 1-phosphate [cytosol] + Pyruvate [cytosol]
   Genes: unknown gene and U9C_RS15090 and U9C_RS15100 and U9C_RS07435 and U9C_RS15095
   MetaNetX MNXR2532

65. D-galactose transport via ABC system, EC 3.6.3.17
   ATP [cytosol] + D-Galactose [extracellular space] + H2O [cytosol] => ADP [cytosol] + D-Galactose [cytosol] + H+ [cytosol] + phosphate [cytosol]
   MetaNetX MNXR50923

66. Galactose Transport (Uniport)
   D-Galactose [extracellular space] <=> D-Galactose [cytosol]
   MetaNetX MNXR100025

67. D-glucosamine transport via PEP:Pyr PTS
   D-Glucosamine [extracellular space] + Phosphoenolpyruvate [cytosol] => D-Glucosamine 6-phosphate [cytosol] + Pyruvate [cytosol]
   Genes: U9C_RS07435 and unknown gene
   MetaNetX MNXR2545

68. gbbtn[c] ABC transport
   ATP [cytosol] + gamma-butyrobetaine [extracellular space] + H2O [cytosol] => ADP [cytosol] + gamma-butyrobetaine [cytosol] + H+ [cytosol] + phosphate [cytosol]
   Genes: U9C_RS16130 and U9C_RS16125 and U9C_RS16130
   MetaNetX MNXR93926

69. D-gluconate transport via proton symport, reversible
   D-gluconate [extracellular space] + H+ [extracellular space] <=> D-gluconate [cytosol] + H+ [cytosol]
   MetaNetX MNXR2667

70. D-glucose transport via ABC system, EC 3.6.3.17
   ATP [cytosol] + D-glucose [extracellular space] + H2O [cytosol] => ADP [cytosol] + D-glucose [cytosol] + H+ [cytosol] + phosphate [cytosol]
   Genes: (U9C_RS14705 and U9C_RS14710 and U9C_RS14700) or U9C_RS08505
   MetaNetX MNXR93922

71. D-glucose transport via PEP:Pyr PTS
   D-glucose [extracellular space] + Phosphoenolpyruvate [cytosol] => D-Glucose 6-phosphate [cytosol] + Pyruvate [cytosol]
   Genes: (unknown gene and U9C_RS15390 and unknown genes and U9C_RS15390 and unknown genes and U9C_RS07435) or ((U9C_RS08600 or U9C_RS04260) and (U9C_RS08600 or U9C_RS04260))
   MetaNetX MNXR93928

72. L-glutamine transport via ABC system, EC 3.6.3.21
   ATP [cytosol] + L-glutamine [extracellular space] + H2O [cytosol] => ADP [cytosol] + L-glutamine [cytosol] + H+ [cytosol] + phosphate [cytosol]
   Genes: 1158540.3.1502_24.peg
   MetaNetX MNXR2704

73. L-glutamate transport via proton symport, reversible
   L-glutamate [extracellular space] + H+ [extracellular space] <=> L-glutamate [cytosol] + H+ [cytosol]
   Genes: U9C_RS06040
   MetaNetX MNXR31615

74. Glycyl-L-asparagine transport via ABC system
   ATP [cytosol] + Glycyl-L-asparagine [extracellular space] + H2O [cytosol] => ADP [cytosol] + Glycyl-L-asparagine [cytosol] + H+ [cytosol] + phosphate [cytosol]
   Genes: (U9C_RS08375 or U9C_RS19010) or (U9C_RS08365 or U9C_RS19000) or (U9C_RS08370 or U9C_RS19015) or (U9C_RS05535 or U9C_RS07895 or U9C_RS13295 or U9C_RS06840 or U9C_RS06845 or U9C_RS10060 or U9C_RS16835 or U9C_RS11950 or U9C_RS08350 or U9C_RS18915 or U9C_RS18725 or U9C_RS04420 or U9C_RS09925 or U9C_RS18995)
   MetaNetX MNXR66738

75. Glycyl-L-aspartate transport via ABC system
   ATP [cytosol] + Glycyl-L-aspartate [extracellular space] + H2O [cytosol] => ADP [cytosol] + Glycyl-L-aspartate [cytosol] + H+ [cytosol] + phosphate [cytosol]
   Genes: (U9C_RS19010 or U9C_RS08375) or (U9C_RS19000 or U9C_RS08365) or (U9C_RS19015 or U9C_RS08370) or (U9C_RS06845 or U9C_RS10060 or U9C_RS04420 or U9C_RS18915 or U9C_RS18725 or U9C_RS08350 or U9C_RS11950 or U9C_RS16835 or U9C_RS18995 or U9C_RS09925 or U9C_RS05535 or U9C_RS13295 or U9C_RS07895 or U9C_RS06840)
   MetaNetX MNXR66732

76. Glycine betaine transport via ABC system
   ATP [cytosol] + glycine betaine [extracellular space] + H2O [cytosol] => ADP [cytosol] + glycine betaine [cytosol] + H+ [cytosol] + phosphate [cytosol]
   Genes: (U9C_RS16125 and U9C_RS16130 and U9C_RS16130) or U9C_RS07255 or U9C_RS07260 or U9C_RS16125
   MetaNetX MNXR2744

77. Gly-Cys ABC transporter
   ATP [cytosol] + Gly-Cys [extracellular space] + H2O [cytosol] => ADP [cytosol] + Gly-Cys [cytosol] + H+ [cytosol] + phosphate [cytosol]
   Genes: (U9C_RS08375 or U9C_RS19010) or (U9C_RS19000 or U9C_RS08365) or (U9C_RS08370 or U9C_RS19015) or (U9C_RS16835 or U9C_RS11950 or U9C_RS18725 or U9C_RS18915 or U9C_RS04420 or U9C_RS08350 or U9C_RS09925 or U9C_RS18995 or U9C_RS06845 or U9C_RS10060 or U9C_RS06840 or U9C_RS05535 or U9C_RS07895 or U9C_RS13295)
   MetaNetX MNXR29608

78. Glycerol Transport via Channel
   Glycerol [cytosol] <=> Glycerol [extracellular space]
   Genes: U9C_RS13585
   MetaNetX MNXR100343

79. Glycyl-L-glutamine transport via ABC system
   ATP [cytosol] + Glycyl-L-glutamine [extracellular space] + H2O [cytosol] => ADP [cytosol] + Glycyl-L-glutamine [cytosol] + H+ [cytosol] + phosphate [cytosol]
   Genes: (U9C_RS08375 or U9C_RS19010) or (U9C_RS08365 or U9C_RS19000) or (U9C_RS08370 or U9C_RS19015) or (U9C_RS16835 or U9C_RS11950 or U9C_RS18915 or U9C_RS04420 or U9C_RS18725 or U9C_RS08350 or U9C_RS18995 or U9C_RS09925 or U9C_RS06845 or U9C_RS10060 or U9C_RS06840 or U9C_RS05535 or U9C_RS07895 or U9C_RS13295)
   MetaNetX MNXR66739

80. Glycyl-L-glutamate transport via ABC system
   ATP [cytosol] + Glycyl-L-glutamate [extracellular space] + H2O [cytosol] => ADP [cytosol] + Glycyl-L-glutamate [cytosol] + H+ [cytosol] + phosphate [cytosol]
   Genes: (U9C_RS08375 or U9C_RS19010) or (U9C_RS08365 or U9C_RS19000) or (U9C_RS08370 or U9C_RS19015) or (U9C_RS11950 or U9C_RS16835 or U9C_RS18725 or U9C_RS18915 or U9C_RS08350 or U9C_RS04420 or U9C_RS09925 or U9C_RS18995 or U9C_RS06845 or U9C_RS10060 or U9C_RS06840 or U9C_RS05535 or U9C_RS07895 or U9C_RS13295)
   MetaNetX MNXR66729

81. Transport of Glycylleucine by the Apical Pept1 Amino Acid Transporters
   Glycylleucine [extracellular space] + H+ [extracellular space] => Glycylleucine [cytosol] + H+ [cytosol]
   Genes: (U9C_RS08375 or U9C_RS19010) or (U9C_RS08365 or U9C_RS19000) or (U9C_RS08370 or U9C_RS19015) or (U9C_RS10060 or U9C_RS06845 or U9C_RS18995 or U9C_RS09925 or U9C_RS04420 or U9C_RS18915 or U9C_RS18725 or U9C_RS08350 or U9C_RS11950 or U9C_RS16835 or U9C_RS13295 or U9C_RS07895 or U9C_RS05535 or U9C_RS06840)
   MetaNetX MNXR100350

82. Glycyl-L-methionine transport via ABC system
   ATP [cytosol] + Glycyl-L-methionine [extracellular space] + H2O [cytosol] => ADP [cytosol] + Glycyl-L-methionine [cytosol] + H+ [cytosol] + phosphate [cytosol]
   Genes: (U9C_RS08375 or U9C_RS19010) or (U9C_RS08365 or U9C_RS19000) or (U9C_RS19015 or U9C_RS08370) or (U9C_RS06845 or U9C_RS10060 or U9C_RS16835 or U9C_RS11950 or U9C_RS18915 or U9C_RS18725 or U9C_RS04420 or U9C_RS08350 or U9C_RS09925 or U9C_RS18995 or U9C_RS05535 or U9C_RS07895 or U9C_RS13295 or U9C_RS06840)
   MetaNetX MNXR66730